One subsystem of MegaModel for ASV00516;seqs=38063;samples=113 from 1 members (ModelSEED/MicrobiomeNotebooks), a genome-scale metabolic model of an organism or community that the file does not name: 8 reactions and 10 genes.
The model file names no subsystems; reactions are grouped by the subsystem or pathway that their identifiers have in BiGG, VMH, KEGG or MetaCyc, so a group may be only a fragment of its pathway.

reaction | equation | compartment | EC | gene rule | PMID
3-deoxy-D-arabino-heptulosonate 7-phosphate synthetase | D-Erythrose 4-phosphate + Phosphoenolpyruvate + H2O => 2-Dehydro-3-deoxy-D-arabino-heptonate 7-phosphate + phosphate | cytosol | 4.1.2.15 | unknown gene and Candidatus_Borkfalki_ceftriaxoniphila_HDS1380.RAST.CDS.2186 and unknown gene | -
3-dehydroquinate synthase | 2-Dehydro-3-deoxy-D-arabino-heptonate 7-phosphate => 3-Dehydroquinate + phosphate | cytosol | 4.2.3.4 | Candidatus_Borkfalki_ceftriaxoniphila_HDS1380.RAST.CDS.187 | -
3-dehydroquinate dehydratase, irreversible | 3-Dehydroquinate => 3-Dehydroshikimate + H2O | cytosol | 4.2.1.10 | Candidatus_Borkfalki_ceftriaxoniphila_HDS1380.RAST.CDS.184 | -
Phenylalanine Transaminase | 2-Oxoglutarate + L-phenylalanine <=> keto-phenylpyruvate + L-glutamate | cytosol | 2.6.1.1, 2.6.1.42, 2.6.1.5, 2.6.1.57, 2.6.1.58, 2.6.1.9 | Candidatus_Borkfalki_ceftriaxoniphila_HDS1380.RAST.CDS.442 or (Candidatus_Borkfalki_ceftriaxoniphila_HDS1380.RAST.CDS.1237 and unknown gene) | -
Tyrosine Transaminase | 2-Oxoglutarate + L-tyrosine <=> 3-(4-hydroxyphenyl)pyruvate + L-glutamate | cytosol | 2.6.1.1, 2.6.1.5, 2.6.1.57, 2.6.1.9 | Candidatus_Borkfalki_ceftriaxoniphila_HDS1380.RAST.CDS.910 or Candidatus_Borkfalki_ceftriaxoniphila_HDS1380.RAST.CDS.1402 or Candidatus_Borkfalki_ceftriaxoniphila_HDS1380.RAST.CDS.442 or Candidatus_Borkfalki_ceftriaxoniphila_HDS1380.RAST.CDS.442 or (Candidatus_Borkfalki_ceftriaxoniphila_HDS1380.RAST.CDS.1237 and unknown gene) | -
shikimate kinase | Shikimate + ATP => ADP + H+ + Shikimate 5-phosphate | cytosol | 2.7.1.71 | Candidatus_Borkfalki_ceftriaxoniphila_HDS1380.RAST.CDS.2143 | -
3-phosphoshikimate 1-carboxyvinyltransferase | Shikimate 5-phosphate + Phosphoenolpyruvate <=> 5-O-(1-Carboxyvinyl)-3-phosphoshikimate + phosphate | cytosol | 2.5.1.19 | Candidatus_Borkfalki_ceftriaxoniphila_HDS1380.RAST.CDS.186 | -
chorismate synthase | 5-O-(1-Carboxyvinyl)-3-phosphoshikimate => chorismate + phosphate | cytosol | 4.2.3.5 | Candidatus_Borkfalki_ceftriaxoniphila_HDS1380.RAST.CDS.188 | -

Subsystem: Tyrosine, Tryptophan, and Phenylalanine Metabolism